Cardiolipin Biosynthesis CL(i-14:0/i-15:0/i-20:0/i-20:0) (SMP0062897, PW063856)

Organism: Homo sapiens
Category: Disease

Summary:
Cardiolipin (CL) is an important component of the inner mitochondrial membrane where it constitutes about 20% of the total lipid composition. It is essential for the optimal function of numerous enzymes that are involved in mitochondrial energy metabolism. (Wikipedia) Cardiolipin biosynthesis occurs mainly in the mitochondria, but there also exists an alternative synthesis route for CDP-diacylglycerol that takes place in the endoplasmic reticulum. This second route may supplement this pathway. All membrane-localized enzymes are coloured dark green in the image. First, dihydroxyacetone phosphate (or glycerone phosphate) from glycolysis is used by the cytosolic enzyme glycerol-3-phosphate dehydrogenase [NAD(+)] to synthesize sn-glycerol 3-phosphate. Second, the mitochondrial outer membrane enzyme glycerol-3-phosphate acyltransferase esterifies an acyl-group to the sn-1 position of sn-glycerol 3-phosphate to form 1-acyl-sn-glycerol 3-phosphate (lysophosphatidic acid or LPA). Third, the enzyme 1-acyl-sn-glycerol-3-phosphate acyltransferase converts LPA into phosphatidic acid (PA or 1,2-diacyl-sn-glycerol 3-phosphate) by esterifying an acyl-group to the sn-2 position of the glycerol backbone. PA is then transferred to the inner mitochondrial membrane to continue cardiolipin synthesis. Fourth, magnesium-dependent phosphatidate cytidylyltransferase catalyzes the conversion of PA into CDP-diacylglycerol. Fifth, CDP-diacylglycerol--glycerol-3-phosphate 3-phosphatidyltransferase synthesizes phosphatidylglycerophosphate (PGP). Sixth, phosphatidylglycerophosphatase and protein-tyrosine phosphatase dephosphorylates PGP to form phosphatidylglycerol (PG). Last, cardiolipin synthase catalyzes the synthesis of cardiolipin by transferring a phosphatidyl group from a second CDP-diacylglycerol to PG. It requires a divalent metal cation cofactor. Newly synthesized cardiolipins undergo remodeling, a process carried out by the enzyme tafazzin. A mutated tafazzin gene disrupts this post-synthetic remodeling and causes Barth syndrome (BTHS), an X-linked human disease (PMID: 16973164). BTHS patients seem to lack acyl specificity and consequently, many potential cardiolipin species can exist (PMID: 16226238).

Reactions and transport:
1. NADH + Dihydroxyacetone phosphate + Hydrogen Ion => NAD + Glycerol 3-phosphate; catalyst: Glycerol-3-phosphate dehydrogenase [NAD(+)], cytoplasmic (GPD1)
2. Isotetradecanoyl-CoA + Glycerol 3-phosphate => Coenzyme A + LPA(i-14:0/0:0); catalyst: Glycerol-3-phosphate acyltransferase 1, mitochondrial (GPAM)
3. LPA(i-14:0/0:0) + Isopentadecanoyl-CoA => Coenzyme A + PA(i-14:0/i-15:0); catalyst: 1-acyl-sn-glycerol-3-phosphate acyltransferase epsilon (AGPAT5)
4. Cytidine triphosphate + PA(i-14:0/i-15:0) => CDP-DG(i-14:0/i-15:0) + Pyrophosphate; catalyst: Phosphatidate cytidylyltransferase 2 (CDS2); EC 2.7.7.41
5. CDP-DG(i-14:0/i-15:0) + Glycerol 3-phosphate => PGP(i-14:0/i-15:0) + Cytidine monophosphate; catalyst: CDP-diacylglycerol--glycerol-3-phosphate 3-phosphatidyltransferase, mitochondrial (PGS1); EC 2.7.8.5
6. PGP(i-14:0/i-15:0) + Water => PG(i-14:0/i-15:0) + Phosphate; catalyst: Phosphatidylglycerophosphatase and protein-tyrosine phosphatase 1 (PTPMT1)
7. PG(i-14:0/i-15:0) + CDP-DG(i-20:0/i-20:0) => Cytidine monophosphate + CL(i-14:0/i-15:0/i-20:0/i-20:0); catalyst: Cardiolipin synthase (CRLS1)

Linked pathways:
Glycolysis via Dihydroxyacetone phosphate

Proteins:
Phosphatidate cytidylyltransferase 2 (CDS2, O95674); Cardiolipin synthase (CRLS1, Q9UJA2); CDP-diacylglycerol--glycerol-3-phosphate 3-phosphatidyltransferase, mitochondrial (PGS1, Q32NB8); Glycerol-3-phosphate acyltransferase 1, mitochondrial (GPAM, Q9HCL2); Glycerol-3-phosphate dehydrogenase [NAD(+)], cytoplasmic (GPD1, P21695); Phosphatidylglycerophosphatase and protein-tyrosine phosphatase 1 (PTPMT1, Q8WUK0); 1-acyl-sn-glycerol-3-phosphate acyltransferase epsilon (AGPAT5, Q9NUQ2)

Metabolites:
CDP-DG(i-14:0/i-15:0); CDP-DG(i-20:0/i-20:0); CL(i-14:0/i-15:0/i-20:0/i-20:0); Coenzyme A; Cytidine monophosphate; Cytidine triphosphate; Dihydroxyacetone phosphate; Glycerol 3-phosphate; Hydrogen Ion; Isopentadecanoyl-CoA; Isotetradecanoyl-CoA; LPA(i-14:0/0:0); NAD; NADH; PA(i-14:0/i-15:0); PG(i-14:0/i-15:0); PGP(i-14:0/i-15:0); Phosphate; Pyrophosphate; Water

References:
PMID 16678169, PMID 21173190, PMID 22409430, PMID 18238778, PMID 16460752, PMID 24549054, PMID 7772607, PMID 14702039, PMID 17974005